Purine catabolism in Bacteroides vulgatus ERR1203951
Subsystem of AGORA2 Bacteroides vulgatus ERR1203951, a genome-scale metabolic model of Bacteroides vulgatus ERR1203951, version 2.01. It holds 9 reactions and 9 genes.

1. 5aizc decarboxylase, EC 4.1.1.21
   5-amino-1-(5-phospho-D-ribosyl)imidazole-4-carboxylate + H+ → 5-amino-1-(5-phospho-D-ribosyl)imidazole + CO2  (cytosol)
   Genes: (unknown gene and ERR1203951.contigs.RAST.CDS.434) or ERR1203951.contigs.RAST.CDS.434
   MetaNetX MNXR81638

2. 5-Nucleotidase (IMP), EC 3.1.3.5, 3.1.3.99
   H2O + IMP → Inosine + phosphate  (cytosol)
   Genes: ERR1203951.contigs.RAST.CDS.2784 or ERR1203951.contigs.RAST.CDS.2022 or ERR1203951.contigs.RAST.CDS.2783
   Rhea 27721; KEGG R01126; MetaNetX MNXR102030

3. Purine-Nucleoside Phosphorylase (Inosine), EC 2.4.2.1, 2.4.2.15
   Inosine + phosphate ⇌ Hypoxanthine + alpha-D-Ribose 1-phosphate  (cytosol)
   Genes: ERR1203951.contigs.RAST.CDS.4473 or ERR1203951.contigs.RAST.CDS.1105
   Rhea 27649; KEGG R01863; MetaNetX MNXR103347

4. Purine-Nucleoside Phosphorylase (Deoxyinosine), EC 2.4.2.1, 2.4.2.4
   Deoxyinosine + phosphate ⇌ 2-Deoxy-D-ribose 1-phosphate + Hypoxanthine  (cytosol)
   Genes: ERR1203951.contigs.RAST.CDS.4473 or ERR1203951.contigs.RAST.CDS.1105
   Rhea 27753; KEGG R02748; MetaNetX MNXR103348

5. Purine-Nucleoside Phosphorylase (Deoxyadenosine), EC 2.4.2.1
   2-deoxyadenosine + phosphate ⇌ 2-Deoxy-D-ribose 1-phosphate + Adenine  (cytosol)
   Genes: ERR1203951.contigs.RAST.CDS.4473 or ERR1203951.contigs.RAST.CDS.1105
   Rhea 27745; KEGG R02557; MetaNetX MNXR103344

6. Purine-Nucleoside Phosphorylase (Deoxyguanosine), EC 2.4.2.1, 2.4.2.4
   Deoxyguanosine + phosphate ⇌ 2-Deoxy-D-ribose 1-phosphate + Guanine  (cytosol)
   Genes: ERR1203951.contigs.RAST.CDS.4473 or ERR1203951.contigs.RAST.CDS.1105
   Rhea 27741; KEGG R01969; MetaNetX MNXR103346

7. Guanine Deaminase, EC 3.5.4.3
   Guanine + H2O + H+ → Ammonium + Xanthine  (cytosol)
   Genes: ERR1203951.contigs.RAST.CDS.4868
   Rhea 14668; KEGG R01676; MetaNetX MNXR100464

8. xanthine phosphoribosyltransferase, EC 2.4.2.22, 2.4.2.8
   5-Phospho-alpha-D-ribose 1-diphosphate + Xanthine → Diphosphate + Xanthosine 5-phosphate  (cytosol)
   Genes: ERR1203951.contigs.RAST.CDS.1624 or ERR1203951.contigs.RAST.CDS.1976
   KEGG R02142; MetaNetX MNXR105243

9. Purine-Nucleoside Phosphorylase (Guanosine), EC 2.4.2.1, 2.4.2.15
   Guanosine + phosphate ⇌ Guanine + alpha-D-Ribose 1-phosphate  (cytosol)
   Genes: ERR1203951.contigs.RAST.CDS.4473 or ERR1203951.contigs.RAST.CDS.1105
   Rhea 13236; KEGG R02147; MetaNetX MNXR103345